Transport of unknown mechanism in an organism or community that the file does not name
Subsystem of 1114_or_mb1_mdr_rdr_dp_mb2_lib_bz_fix (JorgeAEP/JorgeEspejel_MasterThesis), a genome-scale metabolic model of an organism or community that the file does not name. It holds 3 reactions.
The model file names no subsystems; reactions are grouped by the subsystem or pathway that their identifiers have in BiGG, VMH, KEGG or MetaCyc, so a group may be only a fragment of its pathway.

1. Acetamide transport, extracellular (ADtr)
   Acetamide [extracellular space] => Acetamide [cytosol]

2. Release of biotin across the basolatral membrane (BTNTe)
   Biotin [cytosol] <=> Biotin [extracellular space]

3. Succinate transport via diffusion (SUCCt)
   Succinate [extracellular space] <=> Succinate [cytosol]